One subsystem of KBase model GCF_000159155.2, a genome-scale metabolic model of Gardnerella vaginalis ATCC 14019: 10 reactions and 4 genes.
The model file names no subsystems; reactions are grouped by the subsystem or pathway that their identifiers have in BiGG, VMH, KEGG or MetaCyc, so a group may be only a fragment of its pathway.

1. (R)-Mevalonate:NADP+ oxidoreductase (CoA acylating), EC 1.1.1.34
   2 NADPH + 2 H+ + HMG-CoA → 2 NADP + CoA + Mevalonic acid  (cytosol)
   KEGG R02082

2. ATP:(R)-mevalonate 5-phosphotransferase, EC 2.7.1.36
   ATP + Mevalonic acid ⇌ ADP + H+ + 5-phosphomevalonate  (cytosol)
   Genes: HMPREF0421_21153
   KEGG R02245

3. ATP:(R)-5-phosphomevalonate phosphotransferase, EC 2.7.4.2
   ATP + H+ + 5-phosphomevalonate → ADP + 5-diphosphomevalonate  (cytosol)
   KEGG R03245

4. ATP:(R)-5-diphosphomevalonate carboxy-lyase (adding ATP; isopentenyl-diphosphate-forming), EC 4.1.1.33
   ATP + 5-diphosphomevalonate → ADP + Phosphate + CO2 + Isopentenyldiphosphate  (cytosol)
   Genes: HMPREF0421_21152
   KEGG R01121

5. trans,trans-Farnesyl-diphosphate:isopentenyl-diphosphate farnesyltranstransferase, EC 2.5.1.29
   Isopentenyldiphosphate + Farnesyldiphosphate → PPi + H+ + Geranylgeranyl diphosphate  (cytosol)
   Genes: HMPREF0421_20604
   KEGG R02061

6. Isopentenyl-diphosphate delta3-delta2-isomerase, EC 5.3.3.2
   Isopentenyldiphosphate ⇌ DMAPP  (cytosol)
   Genes: HMPREF0421_21151
   KEGG R01123

7. Dimethylallyl-diphosphate:isopentenyl-diphosphate, EC 2.5.1.1
   Isopentenyldiphosphate + DMAPP → PPi + H+ + Geranyldiphosphate  (cytosol)
   Genes: HMPREF0421_20604
   KEGG R01658

8. Geranyl-diphosphate:isopentenyl-diphosphate geranyltrans-transferase, EC 2.5.1.10
   Isopentenyldiphosphate + Geranyldiphosphate → PPi + H+ + Farnesyldiphosphate  (cytosol)
   Genes: HMPREF0421_20604
   KEGG R02003

9. (2E,6E)-farnesyl-diphosphate:isopentenyl-diphosphate farnesyltranstransferase (adding 3 isopentenyl units), EC 2.5.1.83
   3 Isopentenyldiphosphate + Farnesyldiphosphate → 3 PPi + 3 H+ + all-trans-Hexaprenyl diphosphate  (cytosol)
   KEGG R09245

10. Undecaprenyl diphosphate synthase, EC 2.5.1.31
   8 Isopentenyldiphosphate + Farnesyldiphosphate → 8 PPi + 8 H+ + Bactoprenyl diphosphate  (cytosol)

Subsystem: Terpenoid backbone biosynthesis